Thiamine metabolism in Bacillus cereus B5 2
Subsystem of AGORA2 Bacillus cereus B5 2, a genome-scale metabolic model of Bacillus cereus B5 2, version 2.01. It holds 18 reactions and 28 genes.

- 5-amino-1-(5-phospho-D-ribosyl)imidazole + H2O -> 4-Amino-5-hydroxymethyl-2-methylpyrimidine + glycolaldehyde + 0.5 O2 + phosphate in the cytosol. 4-amino-5-hydroxymethyl-2-methylpyrimidine synthetase, encoded by KQ3_RS24915. MetaNetX MNXR80464.
- 4-Amino-5-hydroxymethyl-2-methylpyrimidine + ATP -> 4-Amino-2-methyl-5-phosphomethylpyrimidine + ADP + H+ in the cytosol. hydroxymethylpyrimidine kinase (ATP) (EC 2.7.1.49), encoded by KQ3_RS02605 or KQ3_RS01020. MetaNetX MNXR2985.
- 4-Amino-2-methyl-5-phosphomethylpyrimidine + ATP -> 2-Methyl-4-amino-5-hydroxymethylpyrimidine diphosphate + ADP in the cytosol. phosphomethylpyrimidine kinase (EC 2.7.4.7), encoded by 1085389.3.1172_18.peg or 1085389.3.853_18.peg. MetaNetX MNXR69768.
- 2-Methyl-4-amino-5-hydroxymethylpyrimidine diphosphate + 4-Methyl-5-(2-phosphoethyl)-thiazole + H+ -> Diphosphate + Thiamin monophosphate in the cytosol. thiamine-phosphate diphosphorylase (EC 2.5.1.3), encoded by KQ3_RS28325. MetaNetX MNXR55960.
- ATP + Thiamin monophosphate -> ADP + Thiamine diphosphate in the cytosol. thiamine-phosphate kinase (EC 2.7.4.16), no gene assigned.
- 2-Methyl-4-amino-5-hydroxymethylpyrimidine diphosphate + 4-Methyl-5-[2-(phosphonooxy)ethyl]-1,3-thiazole-2-carboxylate + 2 H+ <-> CO2 + Diphosphate + Thiamin monophosphate in the cytosol. Thiamine-phosphate diphosphorylase, encoded by 1085389.3.361_5.peg.
- 5-amino-1-(5-phospho-D-ribosyl)imidazole + H2O + NAD+ -> 4-Amino-2-methyl-5-phosphomethylpyrimidine + 2 Formate + 3 H+ + NADH in the cytosol. 4-amino-2-methyl-5-phosphomethylpyrimidine synthetase, no gene assigned. MetaNetX MNXR68362.
- 5-amino-1-(5-phospho-D-ribosyl)imidazole + S-Adenosyl-L-methionine -> 4-Amino-2-methyl-5-phosphomethylpyrimidine + carbon monoxide + 5-Deoxyadenosine + Formate + 2 H+ + L-methionine in the cytosol. 4-amino-2-methyl-5-phosphomethylpyrimidine synthetase, encoded by 1085389.3.5725_16.peg.
- Glycine + O2 -> Hydrogen peroxide + Iminoglycine in the cytosol. Glycine oxidase (EC 1.4.3.19), encoded by 1085389.3.1168.peg. MetaNetX MNXR94114.
- 1-deoxy-D-xylulose 5-phosphate + Iminoglycine + Thiocarboxy-[ThiS protein] <-> 2-[(2R,5Z)-2-Carboxy-4-methylthiazol-5(2H)-ylidene]ethyl phosphate + 2 H2O + H+ + [ThiS protein] in the cytosol. Thiazole synthase, encoded by 1085389.3.1170.peg.
- Glycine + H2O + O2 -> glyoxylate + Hydrogen peroxide + Ammonium in the cytosol. Glycine oxidase (EC 1.4.3.19, 1.4.3.3), encoded by WP_016089257.1 or KQ3_RS02585.
- Adenylyl-[ThiS protein] + S-sulfanylcysteine-[IscS protein] + NADPH <-> AMP + HS-[IscS protein] + NADP+ + Thiocarboxy-[ThiS protein] in the cytosol. tRNA uracil 4-sulfurtransferase, encoded by 1085389.3.5169_21.peg.
- H2O + thiamine(1+) triphosphate(4-) -> H+ + phosphate + Thiamine diphosphate in the cytosol. Thiamine-Triphosphatase (EC 3.6.1.28), encoded by WP_016088717.1. KEGG R00618; MetaNetX MNXR104825.
- ATP + L-cysteine + 1-deoxy-D-xylulose 5-phosphate + L-tyrosine -> 4-Hydroxy-benzyl alcohol + 4-Methyl-5-(2-phosphoethyl)-thiazole + L-alanine + AMP + CO2 + H2O + H+ + Diphosphate in the cytosol. thiazole phosphate synthesis, encoded by KQ3_RS02595 and KQ3_RS02600 and (KQ3_RS20820 or WP_001020769.1 or KQ3_RS21000 or WP_016086150.1) and unknown gene and KQ3_RS02590 and unknown gene. MetaNetX MNXR69971.
- ATP + Thiamin -> AMP + H+ + Thiamine diphosphate in the cytosol. Thiamin Pyrophosphokinase (Ec 2.7.6.2), encoded by KQ3_RS18090. KEGG R00619; MetaNetX MNXR104886.
- ATP + Thiamin -> ADP + H+ + Thiamin monophosphate in the cytosol. thiamine kinase (EC 2.7.1.89), encoded by WP_016136258.1.
- H2O + Thiamin -> 4-Amino-5-hydroxymethyl-2-methylpyrimidine + 4-Methyl-5-(2-hydroxyethyl)-thiazole + H+ in the cytosol. thiaminase (EC 3.5.99.2), encoded by KQ3_RS11470 or (KQ3_RS19090 or WP_001024205.1). MetaNetX MNXR5106.
- 4-Methyl-5-(2-hydroxyethyl)-thiazole + ATP -> 4-Methyl-5-(2-phosphoethyl)-thiazole + ADP + H+ in the cytosol. hydroxyethylthiazole kinase (EC 2.7.1.50), encoded by KQ3_RS28320 or WP_033659616.1. MetaNetX MNXR2946.